Organism: Bos taurus
Category: Metabolic

Summary:
A triglyceride (TG, triacylglycerol, TAG, or triacylglyceride) is an ester derived from glycerol and three fatty acids. Triglycerides are the main constituents of body fat in humans and other animals, as well as vegetable fat. They are also present in the blood to enable the bidirectional transference of adipose fat and blood glucose from the liver, and are a major component of human skin oils (Wikipedia). De novo biosynthesis of triglycerides is also known as the phosphatidic acid pathway, and it is mainly associated with the liver and adipose tissue. All membrane-localized enzymes are coloured dark green in the image. First, dihydroxyacetone phosphate (or glycerone phosphate) from glycolysis is used by the cytosolic enzyme glycerol-3-phosphate dehydrogenase [NAD(+)] to synthesize sn-glycerol 3-phosphate. Second, the mitochondrial outer membrane enzyme glycerol-3-phosphate acyltransferase esterifies an acyl-group to the sn-1 position of sn-glycerol 3-phosphate to form 1-acyl-sn-glycerol 3-phosphate (lysophosphatidic acid or LPA). The next three steps are localized to the endoplasmic reticulum membrane. The enzyme 1-acyl-sn-glycerol-3-phosphate acyltransferase converts LPA into phosphatidic acid (1,2-diacyl-sn-glycerol 3-phosphate) by esterifying an acyl-group to the sn-2 position of the glycerol backbone. Next, magnesium-dependent phosphatidate phosphatase catalyzes the conversion of phosphatidic acid into diacylglycerol. Last, the enzyme diacylglycerol O-acyltransferase synthesizes triacylglycerol from diacylglycerol and a fatty acyl-CoA.

Steps:
1. NADH + Dihydroxyacetone phosphate + Hydrogen Ion => NAD + Glycerol 3-phosphate; enzyme: Glycerol-3-phosphate dehydrogenase [NAD(+)], cytoplasmic (GPD1)
2. Docosanoyl-CoA + Glycerol 3-phosphate => Coenzyme A + LPA(22:0/0:0); enzyme: Dihydroxyacetone phosphate acyltransferase (GNPAT)
3. Transport: LPA(22:0/0:0) [Mitochondrial Outer Membrane] => LPA(22:0/0:0) [Endoplasmic Reticulum Membrane]
4. Decanoyl-CoA + LPA(22:0/0:0) => Coenzyme A + PA(22:0/10:0); enzyme: 1-acyl-sn-glycerol-3-phosphate acyltransferase alpha (AGPAT1)
5. Water + PA(22:0/10:0) => DG(22:0/10:0/0:0) + Phosphate; enzyme: Lipin 1 (LPIN1)
6. DG(22:0/10:0/0:0) + Decanoyl-CoA => Coenzyme A + TG(22:0/10:0/10:0); enzyme: Diacylglycerol O-acyltransferase 1 (DGAT1)

Linked pathways:
Glycolysis via Dihydroxyacetone phosphate

Proteins:
Glycerol-3-phosphate dehydrogenase [NAD(+)], cytoplasmic (GPD1, Q5EA88); Dihydroxyacetone phosphate acyltransferase (GNPAT, A4IF87); Lipin 1 (LPIN1, E1BPE8); Diacylglycerol O-acyltransferase 1 (DGAT1, Q8MK44); 1-acyl-sn-glycerol-3-phosphate acyltransferase alpha (AGPAT1, Q95JH2)

Metabolites:
Coenzyme A; DG(22:0/10:0/0:0); Decanoyl-CoA; Dihydroxyacetone phosphate; Docosanoyl-CoA; Glycerol 3-phosphate; Hydrogen Ion; LPA(22:0/0:0); NAD; NADH; PA(22:0/10:0); Phosphate; TG(22:0/10:0/10:0); Water

Pathway: De Novo Triacylglycerol Biosynthesis TG(22:0/10:0/10:0) (SMP0108437, PW109479)